pyruvate fermentation to hexanol (engineered) in an organism or community that the file does not name
Subsystem of ec042 (PaulineGHG/aucomana), a genome-scale metabolic model of an organism or community that the file does not name. It holds 6 reactions and 7 genes.

1. pyruvate oxidoreductase (PYRUFLAVREDUCT-RXN)
   2 an oxidized ferredoxin [iron-sulfur] cluster + pyruvate + CoA <=> acetyl-CoA + CO2 + 2 a reduced ferredoxin [iron-sulfur] cluster + H+  (cytosol)
   Genes: EC042_1068

2. acetyl-CoA acetyltransferase (ACETYL-COA-ACETYLTRANSFER-RXN)
   2 acetyl-CoA <=> CoA + acetoacetyl-CoA  (cytosol)
   Genes: (EC042_3042) or (EC042_2465) or (EC042_4223) or (EC042_2582)

3. fatty oxidation complex subunit alpha [includes: enoyl-CoA hydratase; delta(3)-cis-delta(2)-trans-enoyl-CoA isomerase; 3-hydroxyacyl-CoA dehydrogenase; 3 hydroxybutyryl-CoA epimerase] (RXN-11662)
   (S)-3-hydroxybutanoyl-CoA + NAD+ <=> acetoacetyl-CoA + NADH + H+  (cytosol)
   Genes: (EC042_2581) or (EC042_4224)

4. acetyl-CoA acetyltransferase (RXN-12565)
   butanoyl-CoA + acetyl-CoA <=> 3-oxohexanoyl-CoA + CoA  (cytosol)
   Genes: (EC042_4223) or (EC042_2582) or (EC042_3042) or (EC042_2465)

5. fatty oxidation complex subunit alpha [includes: enoyl-CoA hydratase; delta(3)-cis-delta(2)-trans-enoyl-CoA isomerase; 3-hydroxyacyl-CoA dehydrogenase; 3 hydroxybutyryl-CoA epimerase] (RXN-12570)
   (S)-3-hydroxyhexanoyl-CoA + NAD+ <=> 3-oxohexanoyl-CoA + NADH + H+  (cytosol)
   Genes: (EC042_2581) or (EC042_4224)

6. (S)-3-hydroxybutanoyl-CoA dehydrogenase (RXN-11667)
   (S)-3-hydroxybutanoyl-CoA <=> H2O + crotonyl-CoA  (cytosol)
   Genes: EC042_2581

Genes: EC042_3042, EC042_2465, EC042_4223, EC042_2582, EC042_1068, EC042_2581, EC042_4224